Histidine metabolism in Caenorhabditis elegans
Subsystem of Caenorhabditis_elegans_metabolic_network_model_iCEL1273 (LewisLabUCSD/celegans_reconciliation), a genome-scale metabolic model of Caenorhabditis elegans. It holds 8 reactions and 10 genes.

1. L-histidine ammonia-lyase (urocanate-forming)
   L-Histidine => Ammonium + Urocanate  (cytosol)
   Genes: haly-1

2. 4,5-Dihydro-4-oxo-5-imidazolepropanoate hydro-lyase
   H2O + Urocanate => 4-Imidazolone-5-propanoate  (cytosol)
   Genes: uroc-1 [Y51H4A.7]

3. imidazolonepropionase
   4-Imidazolone-5-propanoate + H2O => N-Formimidoyl-L-glutamate + H+  (cytosol)
   Genes: amdh-1 [T12A2.1]

4. formimidoylglutamate deiminase
   N-Formimidoyl-L-glutamate + 3 H+ + H2O => N-Formyl-L-glutamate + Ammonium  (cytosol)
   Genes: cpin-1

5. N-formylglutamate deformylase
   N-Formyl-L-glutamate + H2O => Formate + L-Glutamate + 2 H+  (cytosol)
   Genes: unknown gene

6. L-histidine carboxy-lyase (histamine-forming)
   H+ + L-Histidine => CO2 + Histamine  (cytosol)
   Genes: bas-1 or basl-1 or hdl-1 or tdc-1

7. N-Methylhistamine:oxygen oxidoreductase (deaminating) (copper-containing)
   N-Methylhistamine + H2O + O2 => 3-Methylimidazole acetaldehyde + Ammonium + Hydrogen peroxide  (cytosol)
   Genes: amx-2

8. 3-Methylimidazole acetaldehyde:NAD+ oxidoreductase
   3-Methylimidazole acetaldehyde + NAD+ + H2O <=> 3-Methylimidazoleacetic acid + NADH + 2 H+  (cytosol)
   Genes: alh-5